Cecum.out.p_ctg.gfa.seq.fa.len.circular.fa.085 (ParkinsonLab/ChickenGIT_modeling): bile acid 7alpha-dehydroxylation
Organism: an organism or community that the file does not name
6 reactions and 1 gene.

1. 3alpha-Hydroxy-5beta-cholanate:NAD+ oxidoreductase, EC 1.1.1.52
   NAD + Lithocholate ⇌ H+ + NADH + 3-Oxo-5beta-cholanate  (cytosol)
   Genes: Cecum_out_p_ctg_gfa_seq_fa_len_circular__974888_975619
   KEGG R04139; MetaNetX MNXR108682

2. 3,7,12-trioxo-5beta-cholanate dehydrogenase, EC 1.1.1.52
   NAD + Cholate ⇌ H+ + NADH + (5beta,7alpha,12alpha)-7,12-dihydroxy-3-oxocholan-24-oate  (cytosol)
   Genes: Cecum_out_p_ctg_gfa_seq_fa_len_circular__974888_975619

3. BAIAEUBSP-RXN, EC 1.1.1.395
   NAD + Choloyl-CoA ⇌ 2 H+ + NADH + 3-dehydrocholoyl-CoA  (cytosol)
   Genes: Cecum_out_p_ctg_gfa_seq_fa_len_circular__974888_975619

4. 3alpha-hydroxycholanate dehydrogenase (NAD+) utilizing DCA, EC 1.1.1.52
   NAD + Deoxycholate ⇌ H+ + NADH + (5beta,12alpha)-12-hydroxy-3-oxocholan-24-oate  (cytosol)
   Genes: Cecum_out_p_ctg_gfa_seq_fa_len_circular__974888_975619

5. 3-hydroxy bile acid-CoA-ester 3-dehydrogenase, EC 1.1.1.395
   NAD + Chenodeoxycholoyl-CoA ⇌ 2 H+ + NADH + 3-dehydrochenodeoxycholoyl-CoA  (cytosol)
   Genes: Cecum_out_p_ctg_gfa_seq_fa_len_circular__974888_975619

6. 3-alpha hydroxysteroid dehydrogenase, NAD+ dependent, EC 1.1.1.52
   NAD [cytosol] + Cholate [extracellular space] ⇌ H+ [cytosol] + NADH [cytosol] + (5beta,7alpha,12alpha)-7,12-dihydroxy-3-oxocholan-24-oate [extracellular space]
   Genes: Cecum_out_p_ctg_gfa_seq_fa_len_circular__974888_975619